Model Exported from COBRA Toolbox (emilpaulitz/PCM): Riboflavin metabolism
Organism: an organism or community that the file does not name
16 reactions and 5 genes.

- 2 6,7-Dimethyl-8-(D-ribityl)lumazine -> Riboflavin + 5-Amino-6-(1-D-ribitylamino)uracil in the chloroplast. riboflavin synthase; 2.5.1.9, encoded by ATYo_0_2G20330.
- Adenosine 5-triphosphate + H+, proton + Riboflavin -> Adenosine 5-diphosphate + FMN; Riboflavin-5-phosphate in the chloroplast. riboflavin kinase; 2.7.1.26, no gene assigned.
- Adenosine 5-triphosphate + FMN; Riboflavin-5-phosphate + H+, proton -> Diphosphate, Pyrophosphate + FAD; Flavin adenine dinucleotide in the chloroplast. FAD synthase; 2.7.7.2, no gene assigned.
- H2O, water + FAD; Flavin adenine dinucleotide -> Adenosine 5-monophosphate + FMN; Riboflavin-5-phosphate + 2 H+, proton in the chloroplast. FAD nucleotidohydrolase; 3.6.1.18, encoded by ATYo_0_2G40510.
- NADPH + FMN; Riboflavin-5-phosphate + H+, proton -> NADP+ + Reduced FMN in the chloroplast. FMNH2:NADP+ oxidoreductase (reversible), no gene assigned. Evidence and GPR from Uniprot or BRENDA
- NADP+ + Reduced FMN -> NADPH + FMN; Riboflavin-5-phosphate + H+, proton in the chloroplast. FMNH2:NADP+ oxidoreductase, no gene assigned. Evidence and GPR from Uniprot or BRENDA
- 2 Orthophosphate + Formate + H+, proton + 2,5-Diamino-6-(5-phospho-D-ribosylamino)pyrimidin-4(3H)-one -> 4 H2O, water + Guanosine triphosphate in the chloroplast. GTP 7,8-8,9-dihydrolase (diphosphate-forming) (reversible) (EC 3.5.4.25), encoded by ATYo_0_5G62810.
- 4 H2O, water + Guanosine triphosphate -> 2 Orthophosphate + Formate + H+, proton + 2,5-Diamino-6-(5-phospho-D-ribosylamino)pyrimidin-4(3H)-one in the chloroplast. GTP 7,8-8,9-dihydrolase (diphosphate-forming) (EC 3.5.4.25), encoded by ATYo_0_5G62810.
- NADPH + H+, proton + 5-Amino-6-(5'-phosphoribosylamino)uracil -> NADP+ + 5-Amino-6-(5'-phospho-D-ribitylamino)uracil in the chloroplast. aminodioxyphosphoribosylaminopyrimidine reductase; 1.1.1.193, encoded by ATYo_0_4G28230.
- H2O, water + 5-Amino-6-(5'-phospho-D-ribitylamino)uracil -> Orthophosphate + 2 H+, proton + 5-Amino-6-(1-D-ribitylamino)uracil in the chloroplast. 5-amino-6-(5-phospho-D-ribitylamino)uracil phosphohydrolase (EC 3.1.3.104), encoded by ATYo_0_4G18750.
- H2O, water + H+, proton + 2,5-Diamino-6-(5-phospho-D-ribosylamino)pyrimidin-4(3H)-one -> 5-Amino-6-(5'-phosphoribosylamino)uracil + Ammonia in the chloroplast. diaminohydroxyphosphoribosylaminopyrimidine deaminase; 3.5.4.26, encoded by ATYo_0_4G28230.
- 2 H2O, water + Orthophosphate + 2 H+, proton + 6,7-Dimethyl-8-(D-ribityl)lumazine -> 5-Amino-6-(1-D-ribitylamino)uracil + L-3,4-Dihydroxybutan-2-one 4-phosphate in the chloroplast. lumazine synthase; 2.5.1.78 (reversible), no gene assigned.
- 5-Amino-6-(1-D-ribitylamino)uracil + L-3,4-Dihydroxybutan-2-one 4-phosphate -> 2 H2O, water + Orthophosphate + 2 H+, proton + 6,7-Dimethyl-8-(D-ribityl)lumazine in the chloroplast. lumazine synthase; 2.5.1.78, no gene assigned.
- Orthophosphate + 2 H+, proton + 5-Amino-6-(1-D-ribitylamino)uracil -> H2O, water + 5-Amino-6-(5'-phospho-D-ribitylamino)uracil in the chloroplast. 5-amino-6-(5-phospho-D-ribitylamino)uracil phosphohydrolase (reversible) (EC 3.1.3.104), encoded by ATYo_0_4G18750.
- H+, proton + Ribulose 5-phosphate -> Formate + L-3,4-Dihydroxybutan-2-one 4-phosphate in the chloroplast. D-ribulose 5-phosphate formate-lyase (L-3,4-dihydroxybutan-2-one 4-phosphate-forming) (EC 4.1.99.12), encoded by ATYo_0_5G62810.
- Riboflavin [chloroplast] -> Riboflavin [cytosol]. riboflavin transporter, no gene assigned. Riboflavin produced in chloroplasts and metabolized in plastid, cytosol, mitochondrion according to Sandoval et al 2008 ( 10.1074/jbc.M803416200 )

Genes: ATYo_0_2G20330, ATYo_0_2G40510, ATYo_0_5G62810, ATYo_0_4G28230, ATYo_0_4G18750